Glycerophospholipid metabolism in an organism or community that the file does not name
Subsystem of Geobacillus thermoglucosidasius genome-scale model (biosustain/p-thermo), a genome-scale metabolic model of an organism or community that the file does not name. It holds 8 reactions and 6 genes.

reaction | equation | compartment | EC | gene rule | PMID
R00842 | Nadide + D-Glycerol 1-phosphate <-> 3-Hydroxy-2-oxopropyl phosphate + Reduced nicotinamide adenine dinucleotide + H+ | cytosol | 1.1.1.8, 1.1.1.94 | Gthg02411 | -
R00844 | D-Glycerol 1-phosphate + NADP+ <-> 3-Hydroxy-2-oxopropyl phosphate + Reduced nicotinamide adenine dinucleotide phosphate + H+ | cytosol | 1.1.1.94 | Gthg02411 | -
R00848 | FAD + D-Glycerol 1-phosphate <-> 3-Hydroxy-2-oxopropyl phosphate + FADH2 | cytosol | 1.1.5.3 | Gthg02338 | -
R00856 | D-Glycerol 1-phosphate + CTP <-> CDP-glycerol + Diphosphoric acid | cytosol | 2.7.7.39 | Gthg03482 | -
R01799 | Phosphatidic acid [cytosol] + CTP [cytosol] <-> CDP-1,2-diacylglycerol [extraorganism] + Diphosphoric acid [cytosol] | several | 2.7.7.41 | Gthg00000 | -
R01800 | L-2-Amino-3-hydroxypropionic acid [cytosol] + CDP-1,2-diacylglycerol [extraorganism] <-> Cytidine-5’-monophosphate [cytosol] + L-1-Phosphatidylserine [cytosol] | several | 2.7.8.8 | Gthg03481 or Gthg02761 | -
R00851 | D-Glycerol 1-phosphate + Acetyl-CoA <-> Acyl coenzyme A + CoA-SH | cytosol | 2.3.1.15 | Gthg00000 | -
R02241 | Acyl coenzyme A + Acetyl-CoA <-> Phosphatidic acid + CoA-SH | cytosol | 2.3.1.51 | Gthg00000 | -